Exchange and demand reactions in Lacticaseibacillus paracasei subsp. paracasei Lpp37
Subsystem of Lactobacillus paracasei subsp. paracasei Lpp37 (Tjmoutinho/Lactobacillus), a genome-scale metabolic model of Lacticaseibacillus paracasei subsp. paracasei Lpp37. It holds 106 reactions.

Boundary reactions, extracellular, both ways: H+; L-methionine R-oxide; Pb; Glycine; L-alanylglycine; ala-L-Thr-L; ala-L-glu-L; Salicin; Cd2+; GLUM; D-Fructose; Glycerol-3-phosphate; H2O; Cu2+; D-Mannitol; Cys-Gly; GLCN; NH3; hexanesulfonate; Fe2+; Maltose; Glycerol; Gly-Met; Phosphate; L-Methionine; Choline sulfate; Zn2+; Choline; ala-L-asp-L; Sucrose; Melibiose; ethanesulfonate; Dulcose; Taurine; Gly-Phe; D-Serine; L-Serine; Xylose; D-Methionine; N-Acetyl-D-glucosamine; Butyro-betaine; Gly-Cys; Ursin; LACT; XAN; Gly-Gln; Riboflavin; Amylotriose; Sorbitol; D-Alanine; Mg; D-Mannose; Thyminose; Isethionate; butanesulfonate; L-Lysine; BET; Gly-Tyr; fe3; Na+; Mn2+; Co2+; ARSENOBETAINE; L-Methionine S-oxide; Hg2+; Ala-Leu; L-Cysteate; gly-asp-L; D-Glucose; MOPS; TRHL; D-Ribose; crotonobetaine; Sulfoacetate; gly-pro-L; Maltohexaose; Gly-Leu; O2; gly-glu-L; methanesulfonate; Ala-Gln; Uracil; L-Glutamine; met-L-ala-L; gly-asn-L; K+; Ala-His; Thiamin; CELB; L-Inositol; CO2; L-Arginine; Spermidine; ocdca; Sulfate; L-Valine; Nicotinamide ribonucleotide; Cl-; Folate; Ca2+; PAN; L-Isoleucine; L-Tryptophan; Menaquinone 7; Heme.

Boundary reactions, cytosol, both ways: Biomass.